AGORA 1.03 Bacillus halodurans C-125, a genome-scale metabolic model of Bacillus halodurans C-125: subsystems with one or two reactions

Benzoate degradation
- 2-Hydroxymuconate <-> 4-Oxalocrotonate in the cytosol. 4-oxalocrotonate tautomerase, encoded by g.598.peg.3054.

Aminobenzoate degradation
- 4-hydroxybenzoate + proton <-> carbon dioxide + Phenol in the cytosol. 4 hydroxybenzoate carboxy lyase phenol forming, encoded by g.598.peg.518.
- 4-nitrophenyl phosphate(2-) + Water -> proton + hydrogenphosphate + 4-Hydroxynitrobenzene, p-Nitrophenol in the cytosol. 4-Nitrophenyl phosphate phosphohydrolase, encoded by g.598.peg.1909 or g.598.peg.4167.

Methane metabolism
- D-arabino-6-Phospho-hex-3-ulose <-> D-Fructose 6-phosphate in the cytosol. 6-phospho-3-hexuloisomerase, encoded by g.598.peg.2739.
- S-(hydroxymethyl)glutathione(1-) + Nicotinamide adenine dinucleotide phosphate <-> S-formylglutathionate(1-) + proton + Nicotinamide adenine dinucleotide phosphate - reduced in the cytosol. S-(hydroxymethyl)glutathione:NADP+ oxidoreductase, encoded by g.598.peg.1160.

Others
- NG,NG-Dimethyl-L-arginine + Water <-> L-citrulline + Dimethylamine in the cytosol. NG,NG-Dimethyl-L-arginine dimethylamidohydrolase, encoded by g.598.peg.683.
- Water + Peptide-L-methionine + Oxidized thioredoxin <-> Peptide-L-methionine (R)-S-oxide + Reduced thioredoxin in the cytosol. Peptide-methionine thioredoxin-disulfide S-oxidoreductase, encoded by g.598.peg.462.

Nucleotide sugar metabolism
- dTTP + D-Glucose 1-phosphate + proton -> dTDP-glucose(2-) + Diphosphate in the cytosol. Glucose-1-Phosphate Thymidylyltransferase (EC 2.7.7.24), encoded by g.598.peg.2095.
- dTDP-glucose(2-) -> dTDP-4-dehydro-6-deoxy-alpha-D-glucose(2-) + Water in the cytosol. DTDPglucose 4, 6-Dehydratase (EC 4.2.1.46), encoded by g.598.peg.2835.

Ascorbate and aldarate metabolism
- D-Galactarate -> 5-Dehydro-4-deoxy-D-glucarate + Water in the cytosol. galactarate dehydratase (EC 4.2.1.42), encoded by g.598.peg.2835.

tRNA Charging
- L-Glutamyl-tRNA(Glu) + proton + Nicotinamide adenine dinucleotide phosphate - reduced -> L-Glutamate 1-semialdehyde + Nicotinamide adenine dinucleotide phosphate + tRNA (Glu) in the cytosol. glutamyl-tRNA reductase (EC 1.2.1.70), encoded by g.598.peg.2547.
- ATP + L-glutamate(1-) + tRNA (Glu) -> AMP + L-Glutamyl-tRNA(Glu) + Diphosphate in the cytosol. Glutamyl-tRNA synthetase (EC 6.1.1, 6.1.1.17, 6.1.1.24), encoded by g.598.peg.660.

Taurine and hypotaurine metabolism
- L-cysteate(1-) + proton -> carbon dioxide + Taurine in the cytosol. 3-Sulfoalanine Carboxy-Lyase (EC 4.1.1.15, 4.1.1.29), encoded by g.598.peg.1107.

Squalene and cholesterol synthesis
- ATP + (R)-mevalonate -> (R)-5-phosphonatomevalonate(3-) + ADP + proton in the cytosol. Mevalonate Kinase (ATP) Cytosol, encoded by g.598.peg.1266.

O-Glycan degradation
- GT1b + Water -> N-acetylneuraminate + GD1b in the cytosol. Sialidase, Cytosol (Neu2), encoded by g.598.peg.1860.

Naphthalene degradation
- 2-Methylnaphthalene + Fumarate -> Naphthyl-2-methyl-succinic acid in the cytosol. Spore photoproduct lyase (EC 4.1.99.-), encoded by g.598.peg.2348.
- Naphthyl-2-methyl-succinic acid + Succinyl-CoA <-> Naphthyl-2-methyl-succinyl-CoA + Succinate in the cytosol. Acetyl-CoA:acetoacetyl-CoA transferase, alpha subunit (EC 2.8.3.8), encoded by (g.598.peg.3000 or g.598.peg.1778) and g.598.peg.1547.

Vitamin A metabolism
- Nicotinamide adenine dinucleotide + All-trans-Retinol <-> proton + Nicotinamide adenine dinucleotide - reduced + All-trans-Retinal in the cytosol. Retinol Dehydrogenase (All-Trans) (EC 1.1.1.1, 1.1.1.105), encoded by g.598.peg.3427 or g.598.peg.3204 or g.598.peg.3740.
- Water + Nicotinamide adenine dinucleotide + All-trans-Retinal -> 2 proton + Nicotinamide adenine dinucleotide - reduced + all-trans-retinoate in the cytosol. Retinal Dehydrogenase (EC 1.2.1.36), encoded by g.598.peg.1751.

Lipoate metabolism
- ATP + Lipoate <-> lipoyl-AMP(1-) + Diphosphate in the cytosol. RE1944 (EC 2.7.7.63, 6.3.1.20), encoded by g.598.peg.3467.

Carbon fixation in photosynthetic organisms
- Water + Sedoheptulose 1,7-bisphosphate -> hydrogenphosphate + Sedoheptulose 7-phosphate in the cytosol. Sedoheptulose 1,7-bisphosphate 1-phosphohydrolase, encoded by g.598.peg.2219.

Biosynthesis of siderophore group nonribosomal peptides
- Isochorismate -> pyruvate + Salicylic acid, o-Hydroxybenzoic acid in the cytosol. Isochorismate pyruvate-lyase (salicylate-forming), encoded by g.598.peg.2348.

CoA catabolism
- N-[(R)-pantothenoyl]-L-cysteinate + ATP <-> N-((R)-4-Phosphopantothenoyl)-L-cysteine + ADP + proton in the cytosol. ATP:Pantothenate 4-Phosphotransferase (EC 2.7.1.33), encoded by g.598.peg.2142.

Bile acid synthesis
- Nicotinamide adenine dinucleotide + 5beta-cholestane-3alpha,7alpha,26-triol <-> proton + Nicotinamide adenine dinucleotide - reduced + 3alpha,7alpha-dihydroxy-5beta-cholestan-26-al in the cytosol. Alcohol Dehydrogenase Bile Acid Biosynthesis, encoded by g.598.peg.3204 or g.598.peg.3427 or g.598.peg.3740.